Microbial metabolism in diverse environments - Pempheris klunzingeri
KEGG pathway pklu01120
Organism: Pempheris klunzingeri (Eukaryotes > Animals > Fishes > other Teleostei)
Genes are placed on KEGG's reference pathway by orthology. The organism may not use every step.
Only part of this genome's gene assignments is listed here.
Class: Pathway map

Pentose phosphate pathway, oxidative phase, glucose-6P => ribulose-5P (module M00006, complete in this genome)
(1) beta-D-Glucose 6-phosphate <=> D-Glucono-1,5-lactone 6-phosphate. beta-D-Glucose 6-phosphate + NADP+ <=> D-Glucono-1,5-lactone 6-phosphate + NADPH + H+ (R02736, EC 1.1.1.363, 1.1.1.49). Catalysed by glucose-6-phosphate 1-dehydrogenase: g6pd (139209702), 139209989. Alternatively: beta-D-Glucose 6-phosphate + NAD+ <=> D-Glucono-1,5-lactone 6-phosphate + NADH + H+ (R10907, EC 1.1.1.363). Catalysed by glucose-6-phosphate 1-dehydrogenase: g6pd, 139209989.
(2) D-Glucono-1,5-lactone 6-phosphate <=> 6-Phospho-D-gluconate. D-Glucono-1,5-lactone 6-phosphate + H2O <=> 6-Phospho-D-gluconate (R02035, EC 3.1.1.31). Catalysed by 6-phosphogluconolactonase: pgls (139216866).
(3) 6-Phospho-D-gluconate <=> D-Ribulose 5-phosphate. 6-Phospho-D-gluconate + NADP+ <=> D-Ribulose 5-phosphate + CO2 + NADPH + H+ (R01528, EC 1.1.1.44). Catalysed by 6-phosphogluconate dehydrogenase: pgd (139209940). Alternatively: 6-Phospho-D-gluconate + NAD+ <=> D-Ribulose 5-phosphate + CO2 + NADH + H+ (R10221, EC 1.1.1.343). Catalysed by 6-phosphogluconate dehydrogenase: pgd.

Pentose phosphate pathway, non-oxidative phase, fructose-6P => ribose-5P (module M00007, complete in this genome)
(1) D-Fructose 6-phosphate + D-Glyceraldehyde 3-phosphate <=> D-Erythrose 4-phosphate + D-Xylulose 5-phosphate (R01067, EC 2.2.1.1). Catalysed by transketolase: tktb (139209269), 139209761.
(2) D-Erythrose 4-phosphate + D-Fructose 6-phosphate <=> Sedoheptulose 7-phosphate + D-Glyceraldehyde 3-phosphate. Sedoheptulose 7-phosphate + D-Glyceraldehyde 3-phosphate <=> D-Erythrose 4-phosphate + D-Fructose 6-phosphate (R08575, EC 2.2.1.2). Catalysed by transaldolase: taldo1 (139205221).
(3) Sedoheptulose 7-phosphate + D-Glyceraldehyde 3-phosphate <=> D-Ribose 5-phosphate + D-Xylulose 5-phosphate (R01641, EC 2.2.1.1). Catalysed by transketolase: tktb, 139209761.
(4) D-Xylulose 5-phosphate <=> D-Ribulose 5-phosphate. Reaction R01529.
(5) D-Ribulose 5-phosphate <=> D-Ribose 5-phosphate. D-Ribose 5-phosphate <=> D-Ribulose 5-phosphate (R01056, EC 5.3.1.6). Catalysed by ribose 5-phosphate isomerase A: rpia (139212434).

Pentose phosphate pathway (Pentose phosphate cycle) (module M00004, partly present)
(1) beta-D-Glucose 6-phosphate <=> D-Glucono-1,5-lactone 6-phosphate. Reaction R02736 (g6pd, 139209989), as in step 1 of module M00006. Alternatively: Reaction R10907 (g6pd, 139209989), as in step 1 of module M00006.
(2) D-Glucono-1,5-lactone 6-phosphate <=> 6-Phospho-D-gluconate. Reaction R02035 (pgls), as in step 2 of module M00006.
(3) 6-Phospho-D-gluconate <=> D-Ribulose 5-phosphate. Reaction R01528 (pgd), as in step 3 of module M00006. Alternatively: Reaction R10221 (pgd), as in step 3 of module M00006.
(4) D-Ribulose 5-phosphate <=> D-Xylulose 5-phosphate. Reaction R01529.
(5) From the product of step 3: D-Ribulose 5-phosphate <=> D-Ribose 5-phosphate. Reaction R01056 (rpia), as in step 5 of module M00007.
(6) D-Ribose 5-phosphate + D-Xylulose 5-phosphate <=> Sedoheptulose 7-phosphate + D-Glyceraldehyde 3-phosphate. Reaction R01641 (tktb, 139209761), as in step 3 of module M00007.
(7) Sedoheptulose 7-phosphate + D-Glyceraldehyde 3-phosphate <=> D-Erythrose 4-phosphate + D-Fructose 6-phosphate. Reaction R08575 (taldo1), as in step 2 of module M00007.
(8) D-Erythrose 4-phosphate + D-Xylulose 5-phosphate <=> D-Fructose 6-phosphate + D-Glyceraldehyde 3-phosphate. Reaction R01067 (tktb, 139209761), as in step 1 of module M00007.
(9) D-Fructose 6-phosphate <=> alpha-D-Glucose 6-phosphate. alpha-D-Glucose 6-phosphate <=> D-Fructose 6-phosphate (R13199, EC 5.3.1.9). Catalysed by glucose-6-phosphate isomerase: gpia (139201125), gpib (139223951).
(10) alpha-D-Glucose 6-phosphate <=> beta-D-Glucose 6-phosphate (R02739, EC 5.3.1.9). Catalysed by glucose-6-phosphate isomerase: gpia, gpib.

Reductive pentose phosphate cycle (Calvin cycle) (module M00165, partly present)
(1) CO2 + D-Ribulose 1,5-bisphosphate <=> 3-Phospho-D-glycerate. Reaction R00024.
(2) 3-Phospho-D-glycerate <=> 3-Phospho-D-glyceroyl phosphate. ATP + 3-Phospho-D-glycerate <=> ADP + 3-Phospho-D-glyceroyl phosphate (R01512, EC 2.7.2.3). Catalysed by phosphoglycerate kinase: pgk1 (139212790).
(3) 3-Phospho-D-glyceroyl phosphate <=> D-Glyceraldehyde 3-phosphate. D-Glyceraldehyde 3-phosphate + Orthophosphate + NAD+ <=> 3-Phospho-D-glyceroyl phosphate + NADH + H+ (R01061, EC 1.2.1.12). Catalysed by glyceraldehyde 3-phosphate dehydrogenase (phosphorylating): gapdh (139205322), 139215084.
(4) D-Glyceraldehyde 3-phosphate <=> Glycerone phosphate (R01015, EC 5.3.1.1). Catalysed by triosephosphate isomerase (TIM): tpi1b (139204762), 139215514.
(5) D-Glyceraldehyde 3-phosphate + Glycerone phosphate <=> D-Fructose 1,6-bisphosphate. D-Fructose 1,6-bisphosphate <=> Glycerone phosphate + D-Glyceraldehyde 3-phosphate (R01068, EC 4.1.2.13). Catalysed by fructose-bisphosphate aldolase, class I: aldoca (139199677), aldob (139206860), aldocb (139212754), 139217388, aldoab (139219486).
(6) D-Fructose 1,6-bisphosphate <=> D-Fructose 6-phosphate. D-Fructose 1,6-bisphosphate + H2O <=> D-Fructose 6-phosphate + Orthophosphate (R00762, EC 3.1.3.11). Catalysed by fructose-1,6-bisphosphatase I: fbp1a (139203984), fbp2 (139204044), 139219053.
(7) D-Fructose 6-phosphate + D-Glyceraldehyde 3-phosphate <=> D-Erythrose 4-phosphate + D-Xylulose 5-phosphate. Reaction R01067 (tktb, 139209761), as in step 1 of module M00007.
(8) D-Erythrose 4-phosphate + Glycerone phosphate <=> Sedoheptulose 1,7-bisphosphate. Sedoheptulose 1,7-bisphosphate <=> Glycerone phosphate + D-Erythrose 4-phosphate (R01829, EC 4.1.2.13). Catalysed by fructose-bisphosphate aldolase, class I: aldoca, aldob, aldocb, 139217388, aldoab.
(9) From the product of step 7: D-Erythrose 4-phosphate + D-Fructose 6-phosphate <=> Sedoheptulose 7-phosphate + D-Glyceraldehyde 3-phosphate. Reaction R08575 (taldo1), as in step 2 of module M00007.
(10) From the product of step 8: Sedoheptulose 1,7-bisphosphate <=> Sedoheptulose 7-phosphate. Reaction R01845.
(11) Sedoheptulose 7-phosphate + D-Glyceraldehyde 3-phosphate <=> D-Ribose 5-phosphate + D-Xylulose 5-phosphate. Reaction R01641 (tktb, 139209761), as in step 3 of module M00007.
(12) D-Ribose 5-phosphate <=> D-Ribulose 5-phosphate. Reaction R01056 (rpia), as in step 5 of module M00007.
(13) From the product of step 11: D-Xylulose 5-phosphate <=> D-Ribulose 5-phosphate. Reaction R01529.
(14) D-Ribulose 5-phosphate <=> D-Ribulose 1,5-bisphosphate. Reaction R01523.

Further reactions
* Acetyl-CoA <=> Malonyl-CoA. ATP + Acetyl-CoA + HCO3- <=> ADP + Orthophosphate + Malonyl-CoA (R00742, EC 6.4.1.2). Catalysed by acetyl-CoA carboxylase / biotin carboxylase 2: acacb (139203920); acetyl-CoA carboxylase / biotin carboxylase 1: acaca (139213282).
* 3-Hydroxypropionyl-CoA <=> Propenoyl-CoA. 3-Hydroxypropionyl-CoA <=> Propenoyl-CoA + H2O (R03045, EC 4.2.1.17). Catalysed by enoyl-CoA hydratase: echs1 (139210788); enoyl-CoA hydratase / 3-hydroxyacyl-CoA dehydrogenase / 3,2-trans-enoyl-CoA isomerase: ehhadh (139208869); enoyl-CoA hydratase / long-chain 3-hydroxyacyl-CoA dehydrogenase: hadhab (139212008).
* Propanoyl-CoA <=> (S)-Methylmalonyl-CoA. ATP + Propanoyl-CoA + HCO3- <=> ADP + Orthophosphate + (S)-Methylmalonyl-CoA (R01859, EC 6.4.1.3). Catalysed by propionyl-CoA carboxylase alpha subunit: pcca (139210634); propionyl-CoA carboxylase beta subunit: pccb (139212350).
* (R)-Methylmalonyl-CoA <=> Succinyl-CoA (R00833, EC 5.4.99.2). Catalysed by methylmalonyl-CoA mutase: mmut (139218239).
* Succinate <=> Fumarate. Quinone + Succinate <=> Hydroquinone + Fumarate (R02164, EC 1.3.5.1). Catalysed by succinate dehydrogenase (ubiquinone) flavoprotein subunit: sdha (139204657); succinate dehydrogenase (ubiquinone) iron-sulfur subunit: 139209733, sdhb (139212140); succinate dehydrogenase (ubiquinone) cytochrome b560 subunit: sdhc (139214138); succinate dehydrogenase (ubiquinone) membrane anchor subunit: sdhda (139200508).
* Fumarate <=> (S)-Malate. (S)-Malate <=> Fumarate + H2O (R01082, EC 4.2.1.2). Catalysed by fumarate hydratase, class II: fh (139202728).
* Crotonoyl-CoA <=> (S)-3-Hydroxybutanoyl-CoA. (S)-3-Hydroxybutanoyl-CoA <=> Crotonoyl-CoA + H2O (R03026, EC 4.2.1.17). Catalysed by enoyl-CoA hydratase: echs1; enoyl-CoA hydratase / 3-hydroxyacyl-CoA dehydrogenase / 3,2-trans-enoyl-CoA isomerase: ehhadh; enoyl-CoA hydratase / long-chain 3-hydroxyacyl-CoA dehydrogenase: hadhab.
* (S)-3-Hydroxybutanoyl-CoA <=> Acetoacetyl-CoA. (S)-3-Hydroxybutanoyl-CoA + NAD+ <=> Acetoacetyl-CoA + NADH + H+ (R01975, EC 1.1.1.35). Catalysed by 3-hydroxyacyl-CoA dehydrogenase: hadh (139198817); enoyl-CoA hydratase / 3-hydroxyacyl-CoA dehydrogenase / 3,2-trans-enoyl-CoA isomerase: ehhadh.
* Acetoacetyl-CoA <=> Acetyl-CoA. 2 Acetyl-CoA <=> CoA + Acetoacetyl-CoA (R00238, EC 2.3.1.9). Catalysed by acetyl-CoA C-acetyltransferase: acat1 (139213490), acat2 (139217579).
* Pyruvate <=> Oxaloacetate. ATP + Pyruvate + HCO3- <=> ADP + Orthophosphate + Oxaloacetate (R00344, EC 6.4.1.1). Catalysed by pyruvate carboxylase: 139222527.
* Oxaloacetate <=> (S)-Malate. (S)-Malate + NAD+ <=> Oxaloacetate + NADH + H+ (R00342, EC 1.1.1.37). Catalysed by malate dehydrogenase: mdh1ab (139210872), 139223714; malate dehydrogenase: mdh2 (139204928).
* 2-Oxoglutarate <=> Isocitrate. Isocitrate + NADP+ <=> 2-Oxoglutarate + CO2 + NADPH + H+ (R00267, EC 1.1.1.42). Catalysed by isocitrate dehydrogenase: 139199253, idh2 (139201288), idh1 (139208758).
* Isocitrate <=> cis-Aconitate. Isocitrate <=> cis-Aconitate + H2O (R01900, EC 4.2.1.3). Catalysed by aconitate hydratase: 139216520, aco2 (139219784), aco1 (139222843).
* cis-Aconitate <=> Citrate. Citrate <=> cis-Aconitate + H2O (R01325, EC 4.2.1.3). Catalysed by aconitate hydratase: 139216520, aco2, aco1.
* Citrate <=> Acetyl-CoA. ATP + Citrate + CoA <=> ADP + Orthophosphate + Acetyl-CoA + Oxaloacetate (R00352, EC 2.3.3.8). Catalysed by ATP citrate (pro-S)-lyase: aclya (139216441), 139219635.
* Oxaloacetate + Acetyl-CoA <=> Citrate. Citrate + CoA <=> Acetyl-CoA + H2O + Oxaloacetate (R00351, EC 2.3.3.1). Catalysed by citrate synthase: cs (139209455).
* Isocitrate <=> Oxalosuccinate. Isocitrate + NADP+ <=> Oxalosuccinate + NADPH + H+ (R01899, EC 1.1.1.42). Catalysed by isocitrate dehydrogenase: 139199253, idh2, idh1.
* Oxalosuccinate <=> 2-Oxoglutarate. Oxalosuccinate <=> 2-Oxoglutarate + CO2 (R00268, EC 1.1.1.42). Catalysed by isocitrate dehydrogenase: 139199253, idh2, idh1.
* 2-Oxoglutarate <=> L-Glutamate. L-Glutamate + NADP+ + H2O <=> 2-Oxoglutarate + Ammonia + NADPH + H+ (R00248, EC 1.4.1.3). Catalysed by glutamate dehydrogenase (NAD(P)+): glud1a (139210490), glud1b (139219606).
* Glutaryl-CoA <=> Crotonoyl-CoA. Glutaryl-CoA + Electron-transferring flavoprotein <=> Crotonoyl-CoA + Reduced electron-transferring flavoprotein + CO2 (R02488, EC 1.3.8.6). Catalysed by glutaryl-CoA dehydrogenase: gcdha (139199408), gcdhb (139217274).
* L-2-Aminoadipate <=> 2-Oxoadipate. L-2-Aminoadipate + 2-Oxoglutarate <=> 2-Oxoadipate + L-Glutamate (R01939, EC 2.6.1.39). Catalysed by kynurenine/2-aminoadipate aminotransferase: aadat (139222792).
* Glycine <=> L-Serine. 5,10-Methylenetetrahydrofolate + Glycine + H2O <=> Tetrahydrofolate + L-Serine (R00945, EC 2.1.2.1). Catalysed by glycine hydroxymethyltransferase: 139209361, shmt2 (139215275), shmt1 (139217252).
* L-Serine <=> Hydroxypyruvate. L-Serine + Glyoxylate <=> Hydroxypyruvate + Glycine (R00588, EC 2.6.1.45). Catalysed by alanine-glyoxylate transaminase / serine-glyoxylate transaminase / serine-pyruvate transaminase: agxta (139202449), agxtb (139214424).
* Hydroxypyruvate <=> D-Glycerate. D-Glycerate + NAD+ <=> Hydroxypyruvate + NADH + H+ (R01388, EC 1.1.1.81). Catalysed by glyoxylate/hydroxypyruvate reductase: grhprb (139198928), grhpra (139207103).
* D-Glycerate <=> 2-Phospho-D-glycerate. D-Glycerate + ATP <=> 2-Phospho-D-glycerate + ADP (R08572, EC 2.7.1.165). Catalysed by glycerate 2-kinase: glyctk (139212722).
* 2-Phospho-D-glycerate <=> Phosphoenolpyruvate. 2-Phospho-D-glycerate <=> Phosphoenolpyruvate + H2O (R00658, EC 4.2.1.11). Catalysed by enolase 1/2/3: 139204741, eno1a (139209254), eno1b (139212806), 139215205, eno3 (139222524).
* 5-Carboxy-2-pentenoyl-CoA <=> (3S)-3-Hydroxyadipyl-CoA. 5-Carboxy-2-pentenoyl-CoA + H2O <=> (3S)-3-Hydroxyadipyl-CoA (R06942, EC 4.2.1.17). Catalysed by enoyl-CoA hydratase: echs1; enoyl-CoA hydratase / 3-hydroxyacyl-CoA dehydrogenase / 3,2-trans-enoyl-CoA isomerase: ehhadh; enoyl-CoA hydratase / long-chain 3-hydroxyacyl-CoA dehydrogenase: hadhab.
* (3S)-3-Hydroxyadipyl-CoA <=> 3-Oxoadipyl-CoA. (3S)-3-Hydroxyadipyl-CoA + NAD+ <=> 3-Oxoadipyl-CoA + NADH + H+ (R06941, EC 1.1.1.35). Catalysed by 3-hydroxyacyl-CoA dehydrogenase: hadh; enoyl-CoA hydratase / 3-hydroxyacyl-CoA dehydrogenase / 3,2-trans-enoyl-CoA isomerase: ehhadh.
* Oxaloacetate <=> L-Aspartate. L-Aspartate + 2-Oxoglutarate <=> Oxaloacetate + L-Glutamate (R00355, EC 2.6.1.1). Catalysed by aspartate aminotransferase, cytoplasmic: 139198893, got1l1 (139204447), got1 (139210657); aspartate aminotransferase, mitochondrial: 139199174.
* Acetate <=> Acetyl-CoA. ATP + Acetate + CoA <=> AMP + Diphosphate + Acetyl-CoA (R00235, EC 6.2.1.1). Catalysed by acetyl-CoA synthetase: acss2 (139209533), acss1 (139211314), acss2l (139214022), 139217670.
* (2R)-3-Sulfolactate <=> 3-Sulfopyruvate. (2R)-3-Sulfolactate + NAD+ <=> 3-Sulfopyruvate + NADH + H+ (R07136, EC 1.1.1.37). Catalysed by malate dehydrogenase: mdh1ab, 139223714; malate dehydrogenase: mdh2.
* Glycerone <=> Glycerone phosphate. ATP + Glycerone <=> ADP + Glycerone phosphate (R01011, EC 2.7.1.29). Catalysed by triose/dihydroxyacetone kinase / FAD-AMP lyase (cyclizing): tkfc (139222867).
* D-Fructose 6-phosphate <=> D-Fructose 1,6-bisphosphate. ATP + D-Fructose 6-phosphate <=> ADP + D-Fructose 1,6-bisphosphate (R00756, EC 2.7.1.11). Catalysed by 6-phosphofructokinase 1: pfkla (139208125), pfkmb (139208801), pfkma (139209539), 139213854, pfkpa (139220901).
* Acetaldehyde <=> Acetate. Acetaldehyde + NAD+ + H2O <=> Acetate + NADH + H+ (R00710, EC 1.2.1.3). Catalysed by aldehyde dehydrogenase (NAD+): 139199687, 139199695, 139204950, aldh3a2b (139212760), aldh16a1 (139217244); aldehyde dehydrogenase family 9 member A1: 139203011, aldh9a1b (139214014); aldehyde dehydrogenase family 7 member A1: aldh7a1 (139203109).
* Acetaldehyde <=> Acetate. Acetaldehyde + NADP+ + H2O <=> Acetate + NADPH + H+ (R00711, EC 1.2.1.5). Catalysed by aldehyde dehydrogenase (NAD(P)+): aldh3b4 (139203722), aldh3b1 (139217294).
* Ethylene oxide <=> Ethylene glycol. Ethylene oxide + H2O <=> Ethylene glycol (R05842, EC 3.3.2.10). Catalysed by soluble epoxide hydrolase / lipid-phosphate phosphatase: ephx2 (139223755).
* Glycolate <=> Glyoxylate. Glycolate + NADP+ <=> Glyoxylate + NADPH + H+ (R00465, EC 1.1.1.79). Catalysed by glyoxylate/hydroxypyruvate reductase: grhprb, grhpra.
* Glycolate <=> Glyoxylate. Glycolate + Oxygen <=> Glyoxylate + Hydrogen peroxide (R00475, EC 1.1.3.15). Catalysed by (S)-2-hydroxy-acid oxidase: hao2 (139208866), hao1 (139216510).
* Succinate <=> Succinyl-CoA. ITP + Succinate + CoA <=> IDP + Orthophosphate + Succinyl-CoA (R00727, EC 6.2.1.4). Catalysed by succinyl-CoA synthetase alpha subunit: suclg1 (139198578), 139225257; succinyl-CoA synthetase beta subunit: sucla2 (139208795), suclg2 (139211884).
* Fumarate + Acetoacetate <=> 4-Fumarylacetoacetate. Acetoacetate + Fumarate <=> 4-Fumarylacetoacetate + H2O (R01364, EC 3.7.1.2). Catalysed by fumarylacetoacetase: fah (139203364).
* Pyruvate <=> Phosphoenolpyruvate. ATP + Pyruvate <=> ADP + Phosphoenolpyruvate (R00200, EC 2.7.1.40). Catalysed by pyruvate kinase: pkmb (139200896), pklr (139205170), pkma (139206793).
* Pyruvate <=> Acetyl-CoA. Pyruvate + CoA + NAD+ <=> Acetyl-CoA + CO2 + NADH + H+ (R00209, EC 1.2.1.104). Catalysed by pyruvate dehydrogenase E1 component subunit alpha: pdha1a (139212938), pdha1b (139220864); pyruvate dehydrogenase E1 component subunit beta: pdhb (139217128); dihydrolipoyl dehydrogenase: dldh (139201743); pyruvate dehydrogenase E2 component (dihydrolipoyllysine-residue acetyltransferase): dlat (139212847).
* Succinate semialdehyde <=> Succinate. Succinate semialdehyde + NAD+ + H2O <=> Succinate + NADH + H+ (R00713, EC 1.2.1.24). Catalysed by succinate-semialdehyde dehydrogenase: aldh5a1 (139205744).
* Oxaloacetate <=> Phosphoenolpyruvate. GTP + Oxaloacetate <=> GDP + Phosphoenolpyruvate + CO2 (R00431, EC 4.1.1.32). Catalysed by phosphoenolpyruvate carboxykinase (GTP): pck1 (139211303), pck2 (139220734).
* Oxaloacetate <=> Phosphoenolpyruvate. ITP + Oxaloacetate <=> IDP + Phosphoenolpyruvate + CO2 (R00726, EC 4.1.1.32). Catalysed by phosphoenolpyruvate carboxykinase (GTP): pck1, pck2.
* L-Glutamate <=> 2-Oxoglutarate. L-Glutamate + NAD+ + H2O <=> 2-Oxoglutarate + Ammonia + NADH + H+ (R00243, EC 1.4.1.3). Catalysed by glutamate dehydrogenase (NAD(P)+): glud1a, glud1b.
* 2-Oxoglutarate <=> Succinyl-CoA. 2-Oxoglutarate + CoA + NAD+ <=> Succinyl-CoA + CO2 + NADH + H+ (R08549, EC 1.2.1.105). Catalysed by 2-oxoglutarate dehydrogenase E1 component: ogdha (139203427), ogdhl (139210484), ogdhb (139218700); dihydrolipoyl dehydrogenase: dldh; 2-oxoglutarate dehydrogenase E2 component (dihydrolipoamide succinyltransferase): dlst (139212070), 139218207.
* L-Glutamate <=> 4-Aminobutanoate. L-Glutamate <=> 4-Aminobutanoate + CO2 (R00261, EC 4.1.1.15). Catalysed by glutamate decarboxylase: 139208093.
* 4-Aminobutanoate <=> Succinate semialdehyde. 4-Aminobutanoate + 2-Oxoglutarate <=> Succinate semialdehyde + L-Glutamate (R01648, EC 2.6.1.19). Catalysed by 4-aminobutyrate aminotransferase / (S)-3-amino-2-methylpropionate transaminase: abat (139216466).
* L-Glutamate <=> L-Glutamyl-tRNA(Glu). tRNA(Glu) + L-Glutamate + ATP <=> L-Glutamyl-tRNA(Glu) + Diphosphate + AMP (R05578, EC 6.1.1.17). Catalysed by glutamyl-tRNA synthetase: ears2 (139198976); bifunctional glutamyl/prolyl-tRNA synthetase: eprs1 (139208534).
* 5-Aminolevulinate <=> Porphobilinogen. 2 5-Aminolevulinate <=> Porphobilinogen + 2 H2O (R00036, EC 4.2.1.24). Catalysed by porphobilinogen synthase: alad (139218659).
* Porphobilinogen <=> Hydroxymethylbilane. 4 Porphobilinogen + H2O <=> Hydroxymethylbilane + 4 Ammonia (R00084, EC 2.5.1.61). Catalysed by hydroxymethylbilane synthase: 139200002.
* D-Ribose 5-phosphate <=> 5-Phospho-alpha-D-ribose 1-diphosphate. ATP + D-Ribose 5-phosphate <=> AMP + 5-Phospho-alpha-D-ribose 1-diphosphate (R01049, EC 2.7.6.1). Catalysed by ribose-phosphate pyrophosphokinase: prps1b (139207211), 139225379.
* L-Pipecolate <=> (S)-2,3,4,5-Tetrahydropyridine-2-carboxylate. L-Pipecolate + Oxygen <=> (S)-2,3,4,5-Tetrahydropyridine-2-carboxylate + Hydrogen peroxide (R02204, EC 1.5.3.7). Catalysed by sarcosine oxidase / L-pipecolate oxidase: pipox (139200007).
* L-2-Aminoadipate 6-semialdehyde <=> L-2-Aminoadipate. L-2-Aminoadipate 6-semialdehyde + NAD+ + H2O <=> L-2-Aminoadipate + NADH + H+ (R03102, EC 1.2.1.31). Catalysed by aldehyde dehydrogenase family 7 member A1: aldh7a1.
* L-2-Aminoadipate 6-semialdehyde <=> L-2-Aminoadipate. L-2-Aminoadipate 6-semialdehyde + NADP+ + H2O <=> L-2-Aminoadipate + NADPH + H+ (R03103, EC 1.2.1.31). Catalysed by aldehyde dehydrogenase family 7 member A1: aldh7a1.
* L-Serine <=> 5,10-Methylenetetrahydromethanopterin. L-Serine + 5,6,7,8-Tetrahydromethanopterin <=> 5,10-Methylenetetrahydromethanopterin + Glycine + H2O (R09099, EC 2.1.2.1). Catalysed by glycine hydroxymethyltransferase: 139209361, shmt2, shmt1.
* 2-Phospho-D-glycerate <=> 3-Phospho-D-glycerate (R01518, EC 5.4.2.11). Catalysed by 2,3-bisphosphoglycerate-dependent phosphoglycerate mutase: 139210616, pgam2 (139218929), pgam1b (139225185); bisphosphoglycerate/phosphoglycerate mutase: bpgm (139201959).
* alpha-D-Glucose 6-phosphate <=> beta-D-Fructose 6-phosphate (R02740, EC 5.3.1.9). Catalysed by glucose-6-phosphate isomerase: gpia, gpib.
* Homogentisate <=> 4-Maleylacetoacetate. Homogentisate + Oxygen <=> 4-Maleylacetoacetate (R02519, EC 1.13.11.5). Catalysed by homogentisate 1,2-dioxygenase: hgd (139221257).
* 4-Maleylacetoacetate <=> 4-Fumarylacetoacetate (R03181, EC 5.2.1.2). Catalysed by maleylacetoacetate isomerase: gstz1 (139211509).
* 3-Fumarylpyruvate <=> Fumarate + Pyruvate. 3-Fumarylpyruvate + H2O <=> Fumarate + Pyruvate (R01085, EC 3.7.1.5). Catalysed by acylpyruvate hydrolase: fahd1 (139216758).
* Gentisate aldehyde <=> 2,5-Dihydroxybenzoate. 2,5-Dihydroxybenzoate + Hydrogen peroxide <=> Gentisate aldehyde + Oxygen + H2O (R02657, EC 1.2.3.1). Catalysed by aldehyde oxidase: aox6 (139223650).
* S-Formylglutathione <=> Formate. S-Formylglutathione + H2O <=> Formate + Glutathione (R00527, EC 3.1.2.12). Catalysed by S-formylglutathione hydrolase: esd (139208419).
* 5-Methyltetrahydrofolate <=> 5,10-Methylenetetrahydrofolate. 5-Methyltetrahydrofolate + NADP+ <=> 5,10-Methylenetetrahydrofolate + NADPH + H+ (R01224, EC 1.5.1.53). Catalysed by methylenetetrahydrofolate reductase (NADPH): mthfr (139209683).
* D-Gluconic acid <=> 6-Phospho-D-gluconate. ATP + D-Gluconic acid <=> ADP + 6-Phospho-D-gluconate (R01737, EC 2.7.1.12). Catalysed by gluconokinase: 139204487.
* Xanthine <=> Urate. Xanthine + NAD+ + H2O <=> Urate + NADH + H+ (R02103, EC 1.17.1.4). Catalysed by xanthine dehydrogenase/oxidase: 139223708.
* Urate <=> 5-Hydroxyisourate. Urate + Oxygen + H2O <=> 5-Hydroxyisourate + Hydrogen peroxide (R02106, EC 1.7.3.3). Catalysed by urate oxidase: uox (139203135).
* 5-Hydroxyisourate <=> 5-Hydroxy-2-oxo-4-ureido-2,5-dihydro-1H-imidazole-5-carboxylate. 5-Hydroxyisourate + H2O <=> 5-Hydroxy-2-oxo-4-ureido-2,5-dihydro-1H-imidazole-5-carboxylate (R06601, EC 3.5.2.17). Catalysed by 5-hydroxyisourate hydrolase: 139201316, uraha (139203726).
* (S)-Allantoin <=> Allantoate. (S)-Allantoin + H2O <=> Allantoate (R02425, EC 3.5.2.5). Catalysed by allantoinase: 139202448.
* Allantoate <=> (S)-Ureidoglycolate + Urea. Allantoate + H2O <=> (S)-Ureidoglycolate + Urea (R02422, EC 3.5.3.4). Catalysed by allantoicase: allc (139217628).
* 1,3,7-Trimethyluric acid <=> 3,6,8-Trimethylallantoin. 1,3,7-Trimethyluric acid + Oxygen + 2 H2O <=> 3,6,8-Trimethylallantoin + CO2 + Hydrogen peroxide (R07981, EC 1.7.3.3). Catalysed by urate oxidase: uox.
* 3'-Phosphoadenylyl sulfate <=> Adenylyl sulfate. 3'-Phosphoadenylyl sulfate + H2O <=> Adenylyl sulfate + Orthophosphate (R00508, EC 3.1.3.7). Catalysed by 3'(2'), 5'-bisphosphate nucleotidase: bpnt1 (139217555); Golgi-resident PAP phosphatase: bpnt2 (139214753).
* Sulfite <=> Sulfate. Sulfite + Oxygen + H2O <=> Sulfate + Hydrogen peroxide (R00533, EC 1.8.3.1). Catalysed by sulfite oxidase: suox (139216452).
* Hydrogen sulfide <=> S-Sulfanylglutathione. Hydrogen sulfide + Glutathione + Quinone <=> S-Sulfanylglutathione + Hydroquinone (R11929, EC 1.8.5.8). Catalysed by eukaryotic sulfide quinone oxidoreductase: sqor (139201973).
* S-Sulfanylglutathione <=> Sulfite. S-Sulfanylglutathione + Oxygen + H2O <=> Glutathione + Sulfite (R08678, EC 1.13.11.18). Catalysed by sulfur dioxygenase: ethe1 (139205309).
* Methanethiol <=> Hydrogen sulfide. Methanethiol + Oxygen + H2O <=> Hydrogen sulfide + Formaldehyde + Hydrogen peroxide (R01851, EC 1.8.3.4). Catalysed by methanethiol oxidase: selenbp1 (139205805).
* Carbamoyl phosphate <=> Ammonia + CO2. 2 ATP + Ammonia + CO2 + H2O <=> 2 ADP + Orthophosphate + Carbamoyl phosphate (R00149, EC 6.3.4.16). Catalysed by carbamoyl-phosphate synthase (ammonia): cps1 (139208211).
* D-Glucose 1-phosphate <=> UDP-glucose. UTP + D-Glucose 1-phosphate <=> Diphosphate + UDP-glucose (R00289, EC 2.7.7.9). Catalysed by UTP--glucose-1-phosphate uridylyltransferase: 139198945, ugp2b (139211104).
* UDP-glucose <=> UDP-glucuronate. UDP-glucose + H2O + 2 NAD+ <=> UDP-glucuronate + 2 NADH + 2 H+ (R00286, EC 1.1.1.22). Catalysed by UDPglucose 6-dehydrogenase: ugdh (139225729).
* O-Phospho-L-serine <=> L-Serine. O-Phospho-L-serine + H2O <=> L-Serine + Orthophosphate (R00582, EC 3.1.3.3). Catalysed by phosphoserine phosphatase: psph (139199799).
* Ethanol <=> Acetaldehyde. Ethanol + NADP+ <=> Acetaldehyde + NADPH + H+ (R00746, EC 1.1.1.2). Catalysed by alcohol dehydrogenase (NADP+): akr1a1b (139203220), akr1a1a (139203737).
* D-Fructose <=> D-Fructose 1-phosphate. ATP + D-Fructose <=> ADP + D-Fructose 1-phosphate (R00866, EC 2.7.1.3). Catalysed by ketohexokinase: khk (139212451).
* D-Fructose 1-phosphate <=> Glycerone phosphate. D-Fructose 1-phosphate <=> Glycerone phosphate + D-Glyceraldehyde (R02568, EC 4.1.2.13). Catalysed by fructose-bisphosphate aldolase, class I: aldoca, aldob, aldocb, 139217388, aldoab.
* alpha-D-Glucose <=> beta-D-Glucose (R01602, EC 5.1.3.3). Catalysed by aldose 1-epimerase: galm (139210847).
* D-Glucono-1,5-lactone <=> D-Gluconic acid. D-Glucono-1,5-lactone + H2O <=> D-Gluconic acid (R01519, EC 3.1.1.17). Catalysed by gluconolactonase: rgn (139223651).
* beta-D-Glucose <=> beta-D-Glucose 6-phosphate. ATP + beta-D-Glucose <=> ADP + beta-D-Glucose 6-phosphate (R01600, EC 2.7.1.2). Catalysed by glucokinase: gck (139203729).
* beta-D-Glucose <=> beta-D-Glucose 6-phosphate. beta-D-Glucose + ADP <=> beta-D-Glucose 6-phosphate + AMP (R09086, EC 2.7.1.147). Catalysed by ADP-dependent glucokinase: adpgk2 (139200020), adpgk (139200963).
* alpha-D-Glucose <=> alpha-D-Glucose 6-phosphate. ATP + alpha-D-Glucose <=> ADP + alpha-D-Glucose 6-phosphate (R01786, EC 2.7.1.2). Catalysed by glucokinase: gck.
* alpha-D-Glucose <=> alpha-D-Glucose 6-phosphate. alpha-D-Glucose + ADP <=> alpha-D-Glucose 6-phosphate + AMP (R09085, EC 2.7.1.147). Catalysed by ADP-dependent glucokinase: adpgk2, adpgk.
* D-Glucose 1-phosphate <=> alpha-D-Glucose 6-phosphate (R00959, EC 5.4.2.2). Catalysed by phosphoglucomutase: pgm1 (139202333), 139213946; phosphoglucomutase / phosphopentomutase: pgm2 (139225733).
* Butanoyl-CoA <=> Crotonoyl-CoA. Butanoyl-CoA + FAD <=> FADH2 + Crotonoyl-CoA (R01175, EC 1.3.8.1). Catalysed by butyryl-CoA dehydrogenase: acads (139218441).
* D-Glucuronate <=> D-Glucuronate 1-phosphate. ATP + D-Glucuronate <=> ADP + D-Glucuronate 1-phosphate (R01476, EC 2.7.1.43). Catalysed by glucuronokinase: gkup (139200254).
* Pyridoxal <=> 4-Pyridoxate. Pyridoxal + Oxygen + H2O <=> 4-Pyridoxate + Hydrogen peroxide (R01709, EC 1.2.3.1). Catalysed by aldehyde oxidase: aox6.
* Pyridoxamine <=> Pyridoxal. Pyridoxamine + H2O + Oxygen <=> Pyridoxal + Ammonia + Hydrogen peroxide (R01710, EC 1.4.3.5). Catalysed by pyridoxamine 5'-phosphate oxidase: pnpo (139220258).
* Pyridoxine <=> Pyridoxal. Pyridoxine + Oxygen <=> Pyridoxal + Hydrogen peroxide (R01711, EC 1.4.3.5). Catalysed by pyridoxamine 5'-phosphate oxidase: pnpo.
* L-Threonine <=> Glycine. L-Threonine <=> Glycine + Acetaldehyde (R00751, EC 4.1.2.48). Catalysed by threonine aldolase: tha1 (139219956).
* (S)-Lactate <=> Pyruvate. (S)-Lactate + NAD+ <=> Pyruvate + NADH + H+ (R00703, EC 1.1.1.27). Catalysed by L-lactate dehydrogenase: ldha (139200911), ldhbb (139200987), ldhba (139221630).
* epsilon-Caprolactone <=> 6-Hydroxyhexanoic acid. epsilon-Caprolactone + H2O <=> 6-Hydroxyhexanoic acid (R03751, EC 3.1.1.17). Catalysed by gluconolactonase: rgn.
* 6-Hydroxyhexanoic acid <=> Adipate semialdehyde. 6-Hydroxyhexanoic acid + NADP+ <=> Adipate semialdehyde + NADPH + H+ (R05231, EC 1.1.1.2). Catalysed by alcohol dehydrogenase (NADP+): akr1a1b, akr1a1a.
* 3-Hydroxy-3-(4-methylpent-3-en-1-yl)glutaryl-CoA <=> 7-Methyl-3-oxo-6-octenoyl-CoA. 3-Hydroxy-3-(4-methylpent-3-en-1-yl)glutaryl-CoA <=> 7-Methyl-3-oxo-6-octenoyl-CoA + Acetate (R08090, EC 4.1.3.4). Catalysed by hydroxymethylglutaryl-CoA lyase: hmgcll1 (139210555), hmgcl (139211629).
* 3-Hydroxy-5-methylhex-4-enoyl-CoA <=> 5-Methyl-3-oxo-4-hexenoyl-CoA. 3-Hydroxy-5-methylhex-4-enoyl-CoA + NAD+ <=> 5-Methyl-3-oxo-4-hexenoyl-CoA + NADH + H+ (R08094, EC 1.1.1.35). Catalysed by 3-hydroxyacyl-CoA dehydrogenase: hadh.
* O-Phospho-L-serine <=> 3-Phosphonooxypyruvate. O-Phospho-L-serine + 2-Oxoglutarate <=> 3-Phosphonooxypyruvate + L-Glutamate (R04173, EC 2.6.1.52). Catalysed by phosphoserine aminotransferase: psat1 (139203563).
* Protoanemonin <=> cis-Acetylacrylate. Protoanemonin + H2O <=> cis-Acetylacrylate (R05510, EC 3.1.1.45). Catalysed by carboxymethylenebutenolidase: cmbl (139221013).
* cis-4-Carboxymethylenebut-2-en-4-olide <=> 2-Maleylacetate. cis-4-Carboxymethylenebut-2-en-4-olide + H2O <=> 2-Maleylacetate (R03893, EC 3.1.1.45). Catalysed by carboxymethylenebutenolidase: cmbl.
* Chloroacetaldehyde <=> Chloroacetic acid. Chloroacetaldehyde + NAD+ + H2O <=> Chloroacetic acid + NADH + H+ (R05286, EC 1.2.1.3). Catalysed by aldehyde dehydrogenase (NAD+): 139199687, 139199695, 139204950, aldh3a2b, aldh16a1.
* trans-3-Chloroallyl aldehyde <=> trans-3-Chloroacrylic acid. trans-3-Chloroallyl aldehyde + H2O <=> trans-3-Chloroacrylic acid + 2 H+ (R05237, EC 1.2.1.3). Catalysed by aldehyde dehydrogenase (NAD+): 139199687, 139199695, 139204950, aldh3a2b, aldh16a1.
* cis-3-Chloroallyl aldehyde <=> cis-3-Chloroacrylic acid. cis-3-Chloroallyl aldehyde + H2O <=> cis-3-Chloroacrylic acid + 2 H+ (R05238, EC 1.2.1.3). Catalysed by aldehyde dehydrogenase (NAD+): 139199687, 139199695, 139204950, aldh3a2b, aldh16a1.
* Phenylacetaldehyde <=> Phenylacetic acid. Phenylacetaldehyde + NAD+ + H2O <=> Phenylacetic acid + NADH + H+ (R02536, EC 1.2.1.5). Catalysed by aldehyde dehydrogenase (NAD(P)+): aldh3b4, aldh3b1.
* Phenylacetaldehyde <=> Phenylacetic acid. Phenylacetaldehyde + NADP+ + H2O <=> Phenylacetic acid + NADPH + H+ (R02537, EC 1.2.1.5). Catalysed by aldehyde dehydrogenase (NAD(P)+): aldh3b4, aldh3b1.
* cis-2-Chloro-4-carboxymethylenebut-2-en-1,4-olide <=> 2-Chloromaleylacetate. cis-2-Chloro-4-carboxymethylenebut-2-en-1,4-olide + H2O <=> 2-Chloromaleylacetate (R05511, EC 3.1.1.45). Catalysed by carboxymethylenebutenolidase: cmbl.
* trans-4-Carboxymethylenebut-2-en-4-olide <=> 2-Maleylacetate. trans-4-Carboxymethylenebut-2-en-4-olide + H2O <=> 2-Maleylacetate (R06838, EC 3.1.1.45). Catalysed by carboxymethylenebutenolidase: cmbl.
* 2,5-Dichloro-carboxymethylenebut-2-en-4-olide <=> 2,5-Dichloro-4-oxohex-2-enedioate. 2,5-Dichloro-carboxymethylenebut-2-en-4-olide + H2O <=> 2,5-Dichloro-4-oxohex-2-enedioate (R06835, EC 3.1.1.45). Catalysed by carboxymethylenebutenolidase: cmbl.
* 2,4-Diamino-6-nitrotoluene <=> 4-Acetamido-2-amino-6-nitrotoluene. 2,4-Diamino-6-nitrotoluene + Acetyl-CoA <=> 4-Acetamido-2-amino-6-nitrotoluene + CoA (R08036, EC 2.3.1.5). Catalysed by arylamine N-acetyltransferase: 139205301.
* 5-Fluoromuconolactone <=> 2-Maleylacetate. 5-Fluoromuconolactone + H2O <=> 2-Maleylacetate + Hydrofluoric acid (R08120, EC 3.1.1.45). Catalysed by carboxymethylenebutenolidase: cmbl.
* 4-Fluoromuconolactone <=> 2-Maleylacetate. 4-Fluoromuconolactone + H2O <=> 2-Maleylacetate + Hydrofluoric acid (R08121, EC 3.1.1.45). Catalysed by carboxymethylenebutenolidase: cmbl.
* L-Fuconate <=> 2-Dehydro-3-deoxy-L-fuconate. L-Fuconate <=> 2-Dehydro-3-deoxy-L-fuconate + H2O (R03688, EC 4.2.1.68). Catalysed by L-fuconate dehydratase: enosf1 (139221041).
* 2,3,5-Trichlorodienelactone <=> 2,3,5-Trichloromaleylacetate. 2,3,5-Trichlorodienelactone + H2O <=> 2,3,5-Trichloromaleylacetate (R09136, EC 3.1.1.45). Catalysed by carboxymethylenebutenolidase: cmbl.
* 3-Chloro-2-methyldienelactone <=> 3-Chloro-2-methylmaleylacetate. 3-Chloro-2-methyldienelactone + H2O <=> 3-Chloro-2-methylmaleylacetate (R09220, EC 3.1.1.45). Catalysed by carboxymethylenebutenolidase: cmbl.
* 2-Chloro-5-methyl-cis-dienelactone <=> 2-Chloro-5-methylmaleylacetate. 2-Chloro-5-methyl-cis-dienelactone + H2O <=> 2-Chloro-5-methylmaleylacetate (R09222, EC 3.1.1.45). Catalysed by carboxymethylenebutenolidase: cmbl.

Other genes on the map
* amacr (139219030): alpha-methylacyl-CoA racemase [K01796; EC 5.1.99.4]
* fuom (139210852): L-fucose mutarotase [K02431; EC 5.1.3.29]

Modules complete in this genome
* Pentose phosphate pathway, oxidative phase, glucose-6P => ribulose-5P (M00006)
* Pentose phosphate pathway, non-oxidative phase, fructose-6P => ribose-5P (M00007)
